Pathway: D-Amino acid metabolism - Saccharolobus islandicus LAL14/1
KEGG pathway sic00470
Organism: Saccharolobus islandicus LAL14/1 (Prokaryotes > Archaea > Thermoproteota > Saccharolobus)
Projected from a reference pathway through KEGG orthologs, so not all of it need apply to this organism.
Class: Metabolism > Metabolism of other amino acids

Reactions
- 2,5-Dioxopentanoate => 2-Oxoglutarate. 2,5-Dioxopentanoate + NADP+ + H2O <=> 2-Oxoglutarate + NADPH + H+ (R00264, EC 1.2.1.26). Catalysed by 2,5-dioxopentanoate dehydrogenase: SiL_2094.
- D-Glutamine => D-Glutamate. D-Glutamine + H2O <=> D-Glutamate + Ammonia (R01579, EC 3.5.1.2). Catalysed by phosphoribosylformylglycinamidine synthase subunit PurQ / glutaminase: SiL_1382.
